iGC535_input (zoey-rw/soil_microbe_GEMs): Alternate Carbon Metabolism
Organism: an organism or community that the file does not name
19 reactions and 19 genes.
The model file names no subsystems; reactions are grouped by the subsystem or pathway that their identifiers have in BiGG, VMH, KEGG or MetaCyc, so a group may be only a fragment of its pathway.

1. Lacaldehyde reductase (S-propane-1,2-diol forming), EC 1.1.1.77
   H+ + L-Lactaldehyde + NADH <-> (S)-Propane-1,2-diol + NAD+  (cytosol)
   Genes: ALW85_RS03255

2. Tartronate semialdehyde reductase, EC 1.1.1, 1.1.1.60
   2-Hydroxy-3-oxopropanoate + H+ + NADH <-> (R)-Glycerate + NAD+  (cytosol)
   Genes: ALW85_RS03535

3. UDPglucose 4-epimerase, EC 5.1.3.2
   UDPglucose <-> UDPgalactose  (cytosol)
   Genes: ALW85_RS02645 and ALW85_RS03550

4. Aldehyde dehydrogenase (acetaldehyde, NADP), EC 1.2.1.-, 1.2.1.4, 1.2.1.5
   Acetaldehyde + H2O + NADP+ -> Acetate + 2 H+ + NADPH  (cytosol)
   Genes: ALW85_RS10410

5. Glycerol-2-phosphate phosphatase, EC 3.1.3.19
   Glycerol 2-phosphate + H2O -> Glycerol + Phosphate  (cytosol)
   Genes: ALW85_RS10165

6. Glycerol kinase, EC 2.7.1.30
   ATP + Glycerol -> ADP + Glycerol 3-phosphate + H+  (cytosol)
   Genes: ALW85_RS01085

7. Glycerol-3-phosphate dehydrogenase (NADP), EC 1.1.1.94
   Glycerol 3-phosphate + NADP+ <-> Dihydroxyacetone phosphate + H+ + NADPH  (cytosol)
   Genes: ALW85_RS08910

8. Alcohol dehydrogenase (glycerol), EC 1.1.1.21, 1.1.1.72
   D-Glyceraldehyde + H+ + NADH <-> Glycerol + NAD+  (cytosol)
   Genes: ALW85_RS04745

9. Lacaldehyde reductase (S-propane-1,2-diol forming)
   H+ + L-Lactaldehyde + NADPH -> (S)-Propane-1,2-diol + NADP+  (cytosol)
   Genes: ALW85_RS04295

10. 3-oxo-5,6-dehydrosuberyl-CoA thiolase, EC 2.3.1.223
   3-oxo-5,6-dehydrosuberyl-CoA + CoA -> 2,3-dehydroadipyl-CoA + Acetyl-CoA  (cytosol)
   Genes: ALW85_RS11820

11. Propane-1,2-diol:NADP+ 1-oxidoreductase, EC 1.1.1
   H+ + D-Lactaldehyde + NADPH -> (R)-Propane-1,2-diol + NADP+  (cytosol)
   Genes: ALW85_RS04295

12. Mannose-6-phosphate isomerase, EC 5.3.1.8
   D-Mannose 6-phosphate <-> D-Fructose 6-phosphate  (cytosol)
   Genes: ALW85_RS11755

13. Phosphoglycolate phosphatase, EC 3.1.3.18
   2-Phosphoglycolate + H2O -> Glycolate + Phosphate  (cytosol)
   Genes: ALW85_RS11220

14. Glycolate oxidase
   Glycolate + Menaquinone 8 -> Glyoxylate + Menaquinol 8  (cytosol)
   Genes: ALW85_RS03525 and ALW85_RS03520 and ALW85_RS03530

15. Glycolate oxidase
   2-Demethylmenaquinone 8 + Glycolate -> 2-Demethylmenaquinol 8 + Glyoxylate  (cytosol)
   Genes: ALW85_RS03525 and ALW85_RS03530 and ALW85_RS03520

16. Phosphopentomutase, EC 5.4.2, 5.4.2.2, 5.4.2.7
   Alpha-D-Ribose 1-phosphate <-> Alpha-D-Ribose 5-phosphate  (cytosol)

17. Propionate kinase, EC 2.7.2.15
   ADP + Propanoyl phosphate <-> ATP + Propionate (n-C3:0)  (cytosol)
   Genes: ALW85_RS11140

18. Acetate-CoA ligase (ADP-forming), EC 6.2.1.13
   ATP + CoA + Propionate (n-C3:0) -> ADP + Phosphate + Propanoyl-CoA  (cytosol)
   Genes: ALW85_RS12210

19. Phosphate acetyltransferase, EC 2.3.1.222, 2.3.1.8
   Phosphate + Propanoyl-CoA -> CoA + Propanoyl phosphate  (cytosol)
   Genes: ALW85_RS01575

Genes: ALW85_RS08910, ALW85_RS03255, ALW85_RS11140, ALW85_RS01575, ALW85_RS03535, ALW85_RS02645, ALW85_RS03550, ALW85_RS12210, ALW85_RS10410, ALW85_RS10165, ALW85_RS03525, ALW85_RS03520, ALW85_RS03530, ALW85_RS01085, ALW85_RS04295, ALW85_RS11820, ALW85_RS04745, ALW85_RS11755, ALW85_RS11220